reduced_model_S4 (LewisLabUCSD/iCHO3K): TRANSPORT, LYSOSOMAL
Organism: an organism or community that the file does not name
69 reactions and 14 genes.

- 10-formyltetrahydrofolate-[glu](7) [cytosol] -> 10-formyltetrahydrofolate-[glu](7) [lysosome]. 7-glutamyl-10FTHF transport, lysosomal, no gene assigned.
- 10-formyltetrahydrofolate [cytosol] <-> 10-formyltetrahydrofolate [lysosome]. 10-Formyltetrahydrofolate lysosomal transport via diffusion, no gene assigned.
- heptaglutamyl folate (dhf) [cytosol] -> heptaglutamyl folate (dhf) [lysosome]. 7-glutamyl-DHF transport, lysosomal, no gene assigned.
- heptaglutamyl folate (thf) [cytosol] -> heptaglutamyl folate (thf) [lysosome]. 7-glutamyl-THF transport, lysosomal, no gene assigned.
- alpha galnac globoside [cytosol] <-> alpha galnac globoside [lysosome]. acgagbside hs intracellular transport, no gene assigned.
- n-acetyl-d-galactosamine [lysosome] -> n-acetyl-d-galactosamine [cytosol]. N-acetyl-galactosamine lysosomal efflux, no gene assigned.
- n-acetyl-d-glucosamine [lysosome] <-> n-acetyl-d-glucosamine [cytosol]. N-acetyl-glucosamine lysosomal efflux, no gene assigned.
- H+ [cytosol] + n-acetylneuraminate [cytosol] <-> H+ [lysosome] + n-acetylneuraminate [lysosome]. N-acetylneuraminate transport into lysososme, encoded by Slc17a5.
- adenosine [lysosome] <-> adenosine [cytosol]. adenosine facilated transport from lysosome, encoded by Slc29a3.
- hyaluronan [cytosol] <-> hyaluronan [lysosome]. BiGGRxn76, encoded by Hyal2 or Hyal1 or Hyal3 or Hyal4 or Cemip2 or LOC100759710 or LOC100759996 or LOC100760289 or Cemip or LOC100764094 or LOC100767253 or LOC103158809.
- choline phosphate c5h13no4p [cytosol] <-> choline phosphate c5h13no4p [lysosome]. choline phosphate intracellular transport, no gene assigned.
- CoA [cytosol] <-> CoA [lysosome]. CoA transport in lysosome via diffusion, no gene assigned.
- cervonic acid, c22:6 n-3 [lysosome] <-> cervonic acid, c22:6 n-3 [cytosol]. Intracellular Transport of Cervonic Acid, C22:6 N-3, no gene assigned.
- chondroitin sulfate a (galnac4s-glca) proteoglycan [extracellular space] -> chondroitin sulfate a (galnac4s-glca) proteoglycan [lysosome]. chondroitin sulfate A transport, extracellular to lysosome, no gene assigned.
- chondroitin sulfate b / dermatan sulfate (idoa2s-galnac4s) proteoglycan [extracellular space] -> chondroitin sulfate b / dermatan sulfate (idoa2s-galnac4s) proteoglycan [lysosome]. chondroitin sulfate B transport, extracellular to lysosome, no gene assigned.
- chondroitin sulfate c (galnac6s-glca) proteoglycan [extracellular space] -> chondroitin sulfate c (galnac6s-glca) proteoglycan [lysosome]. chondroitin sulfate C transport, extracellular to lysosome, no gene assigned.
- chondroitin sulfate d (glcnac6s-glca2s) proteoglycan [extracellular space] -> chondroitin sulfate d (glcnac6s-glca2s) proteoglycan [lysosome]. chondroitin sulfate D transport, extracellular to lysosome, no gene assigned.
- chondroitin sulfate e (galnac4,6dis-glca) proteoglycan [extracellular space] -> chondroitin sulfate e (galnac4,6dis-glca) proteoglycan [lysosome]. chondroitin sulfate E transport, extracellular to lysosome, no gene assigned.
- maltotriose c18h32o16 [lysosome] <-> maltotriose c18h32o16 [extracellular space]. DDRxns183, no gene assigned.
- 7,8-dihydrofolate [cytosol] <-> 7,8-dihydrofolate [lysosome]. dihydrofolate reversible lysosomal transport, no gene assigned.
- digalactosylceramide [cytosol] <-> digalactosylceramide [lysosome]. digalside hs intracellular transport, no gene assigned.
- l-fucose [lysosome] -> l-fucose [cytosol]. L-fucose efflux from lysosome, no gene assigned.
- d-galactose [lysosome] -> d-galactose [cytosol]. galactose efflux from lysosome, no gene assigned.
- d-glucose [lysosome] -> d-glucose [cytosol]. glucose efflux from lysosome, no gene assigned.
- H+ [cytosol] + d-glucuronate [cytosol] <-> H+ [lysosome] + d-glucuronate [lysosome]. glucuronate transport, lysososme, encoded by Slc17a5.
- l-glutamate(1-) [lysosome] -> l-glutamate(1-) [cytosol]. Glutamate transport, lysosomal, no gene assigned.
- ganglioside gm1 [extracellular space] -> ganglioside gm1 [lysosome]. Ganglioside Gm1 Endocytosis, no gene assigned.
- guanosine [lysosome] <-> guanosine [cytosol]. guanosine facilated transport from lysosome, encoded by Slc29a3.
- h2o [cytosol] <-> h2o [lysosome]. H2O transport, lysosomal, no gene assigned.
- heparan sulfate proteoglycan [extracellular space] -> heparan sulfate proteoglycan [lysosome]. heparan sulfate transport, extracellular to lysosome, no gene assigned.
- H+ [cytosol] + l-iduronate [cytosol] <-> H+ [lysosome] + l-iduronate [lysosome]. iduronate transport into lysososme, encoded by Slc17a5.
- keratan sulfate ii (core 2-linked) [extracellular space] -> keratan sulfate ii (core 2-linked) [lysosome]. keratan sulfate II (core 2) transport, extracellular to lysosome, no gene assigned.
- keratan sulfate ii (core 4-linked) [extracellular space] -> keratan sulfate ii (core 4-linked) [lysosome]. keratan sulfate II (core 4) transport, extracellular to lysosome, no gene assigned.
- keratan sulfate i [extracellular space] -> keratan sulfate i [lysosome]. keratan sulfate I transport, extracellular to lysosome, no gene assigned.
- lactose [cytosol] -> lactose [lysosome]. lactose transport from cytosol to lysosome (via autophagocytosis), no gene assigned.
- d-mannose [lysosome] -> d-mannose [cytosol]. mannose efflux from lysosome, no gene assigned.
- n-acetyl-beta-d-glucosaminyl-1,2-alpha-d-mannosyl-1,3-(n-acetyl-beta-d-glucosaminyl-1,2-alpha-d-mannosyl-1,6)-(n-acetyl-beta-d-glucosaminyl-1,4)-beta-d-mannosyl-1,4-n-acetyl-beta-d-glucosaminyl-r [extracellular space] -> n-acetyl-beta-d-glucosaminyl-1,2-alpha-d-mannosyl-1,3-(n-acetyl-beta-d-glucosaminyl-1,2-alpha-d-mannosyl-1,6)-(n-acetyl-beta-d-glucosaminyl-1,4)-beta-d-mannosyl-1,4-n-acetyl-beta-d-glucosaminyl-r [lysosome]. n2m2nmasn transport, extracellular to lysosome, no gene assigned.
- rtotal c [cytosol] <-> rtotal c [lysosome]. fatty acid intracellular transport, no gene assigned.
- de-fuc form of pa6 [extracellular space] -> de-fuc form of pa6 [lysosome]. s2l2n2m2masn transport, extracellular to lysosome, no gene assigned.
- sphingosine cytosol [cytosol] <-> sphingosine cytosol [lysosome]. sphingosine intracellular transport, no gene assigned.
- sphingomyelin betaine [cytosol] <-> sphingomyelin betaine [lysosome]. sphingomyelin intracellular transport, no gene assigned.
- alpha-Cehc [lysosome] <-> alpha-Cehc [extracellular space]. SameRxns055, no gene assigned.
- gama-carboxyethyl-hydroxychroman [lysosome] <-> gama-carboxyethyl-hydroxychroman [extracellular space]. SameRxns057, no gene assigned.
- alpha-cehc-glucuronide [lysosome] <-> alpha-cehc-glucuronide [extracellular space]. SameRxns059, no gene assigned.
- gama-cehc-glucuronide [lysosome] <-> gama-cehc-glucuronide [extracellular space]. SameRxns061, no gene assigned.
- amp c10h12n5o7p [lysosome] <-> amp c10h12n5o7p [cytosol]. SameRxns112, no gene assigned.
- deoxyguanosine [lysosome] <-> deoxyguanosine [cytosol]. SameRxns113, no gene assigned.
- DGMP [lysosome] <-> dgmp c10h12n5o7p [cytosol]. SameRxns114, no gene assigned.
- gmp c10h12n5o8p [lysosome] <-> gmp c10h12n5o8p [cytosol]. SameRxns115, no gene assigned.
- 2-deoxyadenosine [lysosome] <-> deoxyadenosine [cytosol]. SameRxns116, no gene assigned.
- ump c9h11n2o9p [lysosome] <-> ump c9h11n2o9p [cytosol]. SameRxns119, no gene assigned.
- 2'-deoxycytidine [lysosome] <-> deoxycytidine [cytosol]. SameRxns120, no gene assigned.
- dtmp c10h13n2o8p [lysosome] <-> dtmp c10h13n2o8p [cytosol]. SameRxns121, no gene assigned.
- sulfate [cytosol] <-> sulfate [lysosome]. SameRxns130, no gene assigned.
- 5,6,7,8-tetrahydrofolate [cytosol] <-> 5,6,7,8-tetrahydrofolate [lysosome]. 5,6,7,8-Tetrahydrofolate transport, diffusion, lysosomal, no gene assigned.
- thymidine c10h14n2o5 [lysosome] <-> thymidine c10h14n2o5 [cytosol]. thymidine facilated transport from lysosome, encoded by Slc29a3.
- 5,8,11,14,17-eicosapentenoic acid [lysosome] <-> 5,8,11,14,17-eicosapentenoic acid [cytosol]. Intracellular Transport of Timnodonic Acid, no gene assigned.
- uridine [lysosome] <-> uridine [cytosol]. Uridine facilated transport from lysosome, encoded by Slc29a3.
- 1-gamma-linolenoyl-cholesterol, cholesterol-ester (18:3, delta 6, 9, 12) [cytosol] <-> 1-gamma-linolenoyl-cholesterol, cholesterol-ester (18:3, delta 6, 9, 12) [lysosome]. Intracellular Transport of 1-Gamma-Linolenoyl-Cholesterol, Cholesterol-Ester (18:3, Delta 6, 9, 12), no gene assigned.
- 1-timnodnoyl-cholesterol, cholesterol-ester (20:5, delta 5,8,11,14,17) [cytosol] <-> 1-timnodnoyl-cholesterol, cholesterol-ester (20:5, delta 5,8,11,14,17) [lysosome]. Intracellular Transport of 1-Timnodnoyl-Cholesterol, Cholesterol-Ester (20:5, Delta 5, 8, 11, 14, 17), no gene assigned.
- cholesteryl docosahexanoate, cholesterol-ester (22:6, delta 4,7,10,13,16,19) [cytosol] <-> cholesteryl docosahexanoate, cholesterol-ester (22:6, delta 4,7,10,13,16,19) [lysosome]. Intracellular Transport of Cholesteryl Docosahexanoate, Cholesterol-Ester (22:6, Delta 4, 7, 10, 13, 16, 19), no gene assigned.
- phosphate [lysosome] -> phosphate [cytosol]. Facilitated diffusion, no gene assigned.
- gamma-linolenic acid [lysosome] -> gamma-linolenic acid [endoplasmic reticulum]. Vesicular transport, no gene assigned.
- aldehydo-d-xylose [lysosome] -> aldehydo-d-xylose [cytosol]. Xylose efflux from lysosome, no gene assigned.
- dcmp c9h12n3o7p [cytosol] <-> DCMP [lysosome]. dCMP transport to lysosol, no gene assigned.
- dephospho coenzyme a [lysosome] <-> dephospho-coa [cytosol]. Transport of Dephospho Coenzyme A via Diffusion, Lysosomal, no gene assigned.
- damp c10h12n5o6p [cytosol] <-> damp(2-) [lysosome]. HMR_8491, no gene assigned.
- gd1b [cytosol] <-> gd1b [lysosome]. Transport of Gd1B, no gene assigned.
- adenosine 3',5'-bismonophosphate [lysosome] -> adenosine 3',5'-bismonophosphate [cytosol]. Adenosine 3', 5'-Bisphosphate Lysosome Transport, no gene assigned.

Genes: Slc17a5, Slc29a3, Hyal2, Hyal1, Hyal3, Hyal4, Cemip2, LOC100759710, LOC100759996, LOC100760289, Cemip, LOC100764094, LOC100767253, LOC103158809